Nicotinate and nicotinamide metabolism in Lactococcus lactis subsp. lactis (strain CV56)
Subsystem of Path2Models BMID000000142706, a genome-scale metabolic model of Lactococcus lactis subsp. lactis (strain CV56). It holds 11 reactions and 7 genes.
The model assigns no subsystems; reactions are grouped by the KEGG pathway of their KEGG reaction, so a group may be only a fragment of its pathway. Arrows are two-way because the pipeline did not curate directions.

1. Nicotinate D-ribonucleoside:orthophosphate ribosyltransferase, EC 2.4.2.1
   H(+) + nicotinate + alpha-D-ribose 1-phosphate(2-) <=> beta-D-ribosylnicotinate + phosphate  (intracellular)
   Genes: CVCAS_0896
   KEGG R02295

2. Nicotinate D-ribonucleotide phosphohydrolase, EC 3.1.3.5
   nicotinate beta-D-ribonucleotide + H2O <=> beta-D-ribosylnicotinate + phosphate  (intracellular)
   Genes: CVCAS_1067
   KEGG R03346

3. Nicotinate D-ribonucleotide:diphosphate phosphoribosyltransferase, EC 2.4.2.11
   H(+) + nicotinate + 5-phosphoribosyl diphosphate <=> diphosphate(3-) + nicotinate beta-D-ribonucleotide  (intracellular)
   Genes: CVCAS_1073
   KEGG R01724

4. ATP:nicotinamide-nucleotide adenylyltransferase, EC 2.7.7.1, 2.7.7.18
   H(+) + nicotinate beta-D-ribonucleotide + ATP <=> diphosphate(3-) + deamido-NAD(2-)  (intracellular)
   Genes: CVCAS_0207 or CVCAS_1072
   KEGG R03005

5. deamido-NAD+:ammonia ligase (AMP-forming), EC 6.3.1.5, 6.3.5.1
   H(+) + diphosphate(3-) + AMP + NAD(+) <=> NH4(+) + ATP + deamido-NAD(2-)  (intracellular)
   Genes: CVCAS_1075
   KEGG R00189

6. Deamido-NAD+:L-glutamine amido-ligase (AMP-forming), EC 6.3.1.5, 6.3.5.1
   H2O + ATP + deamido-NAD(2-) + L-glutamine zwitterion <=> H(+) + diphosphate(3-) + AMP + NAD(+) + L-glutamate  (intracellular)
   Genes: CVCAS_1075
   KEGG R00257

7. ATP:nicotinamide-nucleotide adenylyltransferase, EC 2.7.7.1, 2.7.7.18
   H(+) + ATP + beta-nicotinamide D-ribonucleotide <=> diphosphate(3-) + NAD(+)  (intracellular)
   Genes: CVCAS_0207 or CVCAS_1072
   KEGG R00137

8. ATP:NAD+ 2'-phosphotransferase, EC 2.7.1.23
   H(+) + NADP(+) + ADP <=> ATP + NAD(+)  (intracellular)
   Genes: CVCAS_0350
   KEGG R00104

9. NADPH:NAD+ oxidoreductase, EC 1.6.1.1, 1.6.1.2
   NADPH + NAD(+) <=> NADH(2-) + NADP(+)  (intracellular)
   Genes: CVCAS_0350
   KEGG R00112

10. Nicotinamide ribonucleotide phosphohydrolase, EC 3.1.3.5
   H2O + beta-nicotinamide D-ribonucleotide <=> beta-nicotinamide D-riboside + phosphate  (intracellular)
   Genes: CVCAS_1067
   KEGG R02323

11. N-Ribosylnicotinamide:orthophosphate ribosyltransferase, EC 2.4.2.1
   H(+) + nicotinamide + alpha-D-ribose 1-phosphate(2-) <=> beta-nicotinamide D-riboside + phosphate  (intracellular)
   Genes: CVCAS_0896
   KEGG R02294